One subsystem of Model_PtHT_1 (jdtibochab/sensitivityAnalysis), a genome-scale metabolic model of Phaeodactylum tricornutum CCAP 1055/1: 11 reactions and 13 genes.

reaction | equation | compartment | EC | gene rule | PMID
GDP-mannose 3,5 epimerase | GDP-D-mannose <=> GDP-L-galactose | cytosol | - | PHATRDRAFT_45434 | -
GDP-L-galactose phosphorylase | Phosphate + GDP-L-galactose <=> H+ + GDP + Alpha-D-Galactose 1-phosphate | cytosol | - | Phatr_1413_bd | -
Galactose-1-phosphate phosphatase | H2O + Alpha-D-Galactose 1-phosphate => Phosphate + L-Galactose | cytosol | - | PHATRDRAFT_18323 | -
Galactose dehydrogenase | Nicotinamide adenine dinucleotide + L-Galactose => H+ + Nicotinamide adenine dinucleotide - reduced + L-Galactono-1,4-lactone | cytosol | - | Phatr3_EG00928 | -
L-galactono-1,4-lactone dehydrogenase | 2 Ferricytochrome c C42H52FeN8O6S2 + L-Galactono-1,4-lactone => 3 H+ + 2 Ferrocytochrome c C42H53FeN8O6S2 + L-Ascorbate | mitochondrion | - | PHATRDRAFT_23292 | -
Ascorbate peroxidase | H+ + Hydrogen peroxide + L-Ascorbate => 2 H2O + Dehydroascorbate | mitochondrion | - | PHATRDRAFT_47395 | -
Dehydroascorbate oxidoreductase | 2 Reduced glutathione + Dehydroascorbate => H+ + L-Ascorbate + Oxidized glutathione | mitochondrion | - | PHATRDRAFT_39711 | -
Ascorbate peroxidase | H+ + Hydrogen peroxide + L-Ascorbate => 2 H2O + Dehydroascorbate | cytosol | - | APX1 | -
Dehydroascorbate oxidoreductase | 2 Reduced glutathione + Dehydroascorbate => H+ + L-Ascorbate + Oxidized glutathione | cytosol | - | PHATRDRAFT_46880 or PHATRDRAFT_34976 or PHATRDRAFT_37658 or PHATRDRAFT_36641 | -
Ascorbate peroxidase | H+ + Hydrogen peroxide + L-Ascorbate => 2 H2O + Dehydroascorbate | chloroplast | - | PHATRDRAFT_47395 | -
Dehydroascorbate oxidoreductase | 2 Reduced glutathione + Dehydroascorbate => H+ + L-Ascorbate + Oxidized glutathione | chloroplast | - | PHATRDRAFT_35579 | -

Subsystem: Ascorbate metabolism